Cardiolipin Biosynthesis CL(8:0/15:0/a-17:0/i-22:0) (SMP0231840)

Organism: Homo sapiens
Category: Metabolite Pathway / Metabolic

Summary
Cardiolipin (CL) is an important component of the inner mitochondrial membrane where it constitutes about 20% of the total lipid composition. It is essential for the optimal function of numerous enzymes that are involved in mitochondrial energy metabolism (Wikipedia). Cardiolipin biosynthesis occurs mainly in the mitochondria, but there also exists an alternative synthesis route for CDP-diacylglycerol that takes place in the endoplasmic reticulum. This second route may supplement this pathway. All membrane-localized enzymes are coloured dark green in the image. First, dihydroxyacetone phosphate (or glycerone phosphate) from glycolysis is used by the cytosolic enzyme glycerol-3-phosphate dehydrogenase [NAD(+)] to synthesize sn-glycerol 3-phosphate. Second, the mitochondrial outer membrane enzyme glycerol-3-phosphate acyltransferase esterifies an acyl-group to the sn-1 position of sn-glycerol 3-phosphate to form 1-acyl-sn-glycerol 3-phosphate (lysophosphatidic acid or LPA). Third, the enzyme 1-acyl-sn-glycerol-3-phosphate acyltransferase converts LPA into phosphatidic acid (PA or 1,2-diacyl-sn-glycerol 3-phosphate) by esterifying an acyl-group to the sn-2 position of the glycerol backbone. PA is then transferred to the inner mitochondrial membrane to continue cardiolipin synthesis. Fourth, magnesium-dependent phosphatidate cytidylyltransferase catalyzes the conversion of PA into CDP-diacylglycerol. Fifth, CDP-diacylglycerol--glycerol-3-phosphate 3-phosphatidyltransferase synthesizes phosphatidylglycerophosphate (PGP). Sixth, phosphatidylglycerophosphatase and protein-tyrosine phosphatase dephosphorylates PGP to form phosphatidylglycerol (PG). Last, cardiolipin synthase catalyzes the synthesis of cardiolipin by transferring a phosphatidyl group from a second CDP-diacylglycerol to PG. It requires a divalent metal cation cofactor.

References
PMID 16678169, PMID 21173190, PMID 22409430, PMID 18238778, PMID 16460752, PMID 24549054, PMID 7772607, PMID 14702039, PMID 17974005